290338.8 (emmamglass/ProbioticsAndWomensHealth): Fructose and mannose metabolism
Organism: Citrobacter koseri ATCC BAA-895
30 reactions and 60 genes.
The model file names no subsystems; reactions are grouped by the subsystem or pathway that their identifiers have in BiGG, VMH, KEGG or MetaCyc, so a group may be only a fragment of its pathway.
Identifiers like cko:CKO_04058 are KEGG genes, often of other species, which seem to stand in for this genome's matching genes.

1. Protein-N(pai)-phosphohistidine:sugar N(pai)-phosphotransferase (rxn06983_c), EC 2.7.1.69
   Sorbitol + Protein N-pros-phosphohistidine ⇌ D-mannitol-1-phosphate + Protein histidine  (cytosol)
   Genes: cko:CKO_04058 or cko:CKO_04056 or cko:CKO_04057

2. rxn02313 (rxn02313_c), EC 1.1.1.-
   L-Sorbose 1P + NADPH + H+ ⇌ NADP + D-mannitol-1-phosphate  (cytosol)
   Genes: cko:CKO_04306

3. D-sorbitol-6-phosphate:NAD 2-oxidoreductase (rxn15656_c), EC 1.1.1.140
   NAD + D-mannitol-1-phosphate ⇌ NADH + H+ + D-fructose-6-phosphate  (cytosol)
   Genes: cko:CKO_04059

4. D-Mannitol-1-Phosphate:Nad+ 5-Oxidoreductase (rxn15354_c), EC 1.1.1.140
   NAD + D-mannitol-1-phosphate ⇌ NADH + H+ + 6-O-phosphonato-beta-D-fructofuranose  (cytosol)
   Genes: cko:CKO_05055

5. D-allulose-6-phosphate 3-epimerase (rxn15899_c), EC 5.1.3.-
   Allulose 6-phosphate ⇌ 6-O-phosphonato-beta-D-fructofuranose  (cytosol)
   Genes: ecv:APECO1_2365

6. D-mannose-6-phosphate aldose-ketose-isomerase (rxn32684_c), EC 5.3.1.8
   D-mannose-6-phosphate ⇌ 6-O-phosphonato-beta-D-fructofuranose  (cytosol)
   Genes: cko:CKO_01624

7. ATP:D-fructose 6-phosphotransferase (rxn32658_c), EC 2.7.1.1, 2.7.1.4
   ATP + D-Fructose ⇌ ADP + H+ + 6-O-phosphonato-beta-D-fructofuranose  (cytosol)
   Genes: cko:CKO_02777 or ece:Z0493 or cko:CKO_02947

8. Protein-N(pai)-phosphohistidine:sugar N(pai)-phosphotransferase (rxn06348_c), EC 2.7.1.69
   D-Fructose + Protein N-pros-phosphohistidine ⇌ D-fructose-1-phosphate + Protein histidine  (cytosol)
   Genes: cko:CKO_03575 or cko:CKO_00615 or str:Sterm_1458 or pft:JBW_04010 or pds:CAY62_18155 or bbru:Bbr_1386 or bon:A361_18230 or vcy:IX92_17010 or ptl:AOT13_04155 or lwe:lwe0386

9. Fructose-1-Phosphate Kinase (rxn30019_c), EC 2.7.1.56
   ATP + D-fructose-1-phosphate ⇌ ADP + H+ + D-fructose-1,6-bisphosphate  (cytosol)
   Genes: cko:CKO_00614

10. D-Fructose 1-phosphate D-glyceraldehyde-3-phosphate-lyase (rxn38459_c), EC 4.1.2.13
   D-fructose-1-phosphate ⇌ D-Glyceraldehyde + Glycerone-phosphate  (cytosol)
   Genes: cko:CKO_03797 or cko:CKO_00687 or cko:CKO_04295

11. L-Rhamnulose-1-phosphate lactaldehyde-lyase (rxn01621_c), EC 4.1.2.19
   L-Rhamnulose 1-phosphate ⇌ L-Lactaldehyde + Glycerone-phosphate  (cytosol)
   Genes: cko:CKO_03103

12. L-Fuculose-1-Phosphate Lactaldehyde-Lyase (rxn31851_c), EC 4.1.2.17
   L-Fuculose1-phosphate ⇌ Glycerone-phosphate + L-Lactaldehyde  (cytosol)
   Genes: cko:CKO_04159 or rpne:NCTC8284_00979

13. ATP:D-glyceraldehyde 3-phosphotransferase (rxn00780_c), EC 2.7.1.28
   ATP + D-Glyceraldehyde ⇌ ADP + H+ + Glyceraldehyde3-phosphate  (cytosol)
   Genes: cko:CKO_04479

14. Protein-N(pai)-phosphohistidine:sugar N(pai)-phosphotransferase (rxn15351_c), EC 2.7.1.69
   beta-D-Mannose + Protein N-pros-phosphohistidine ⇌ D-mannose-6-phosphate + Protein histidine  (cytosol)
   Genes: lzh:D1B17_12095 or tep:TepRe1_1697 or tto:Thethe_01739 or tto:Thethe_01740 or cko:CKO_01160 or cko:CKO_01161 or cko:CKO_01159

15. D-Mannose 6-phosphate 1,6-phosphomutase (rxn32754_c), EC 5.4.2.8
   D-Mannose1-phosphate ⇌ D-mannose-6-phosphate  (cytosol)
   Genes: cko:CKO_00737

16. Protein-N(pai)-phosphohistidine:sugar N(pai)-phosphotransferase (rxn06224_c), EC 2.7.1.69
   D-Mannitol + Protein N-pros-phosphohistidine ⇌ 1-O-phosphonato-D-mannitol + Protein histidine  (cytosol)
   Genes: cko:CKO_04308 or cko:CKO_04307 or cko:CKO_05054 or dat:HRM2_08670 or hau:Haur_1527

17. Protein-N(pai)-phosphohistidine:sugar N(pai)-phosphotransferase (rxn06578_c), EC 2.7.1.69
   L-Sorbose + Protein N-pros-phosphohistidine ⇌ L-Sorbose 1P + Protein histidine  (cytosol)
   Genes: tto:Thethe_01741

18. D-Glucitol:NAD+ 2-oxidoreductase (rxn00634_c), EC 1.1.1.124, 1.1.1.138, 1.1.1.14
   NAD + Sorbitol ⇌ NADH + H+ + D-Fructose  (cytosol)
   Genes: lpil:LIP_2200

19. alpha-D-Glucose aldose-ketose-isomerase (rxn32387_c), EC 5.3.1.5
   ALPHA-D-GLUCOSE ⇌ D-Fructose  (cytosol)
   Genes: cko:CKO_05021

20. D-Mannitol:NAD+ 2-oxidoreductase (rxn00629_c), EC 1.1.1.11, 1.1.1.124, 1.1.1.138
   D-Mannitol + NAD ⇌ NADH + H+ + D-Fructose  (cytosol)
   Genes: cko:CKO_00692 or psts:E05_23030

21. beta-D-Fructan fructohydrolase (rxn15088_c), EC 3.2.1.80
   Levan + H2O ⇌ D-Fructose  (cytosol)
   Genes: marf:CJ739_2575

22. L-Fucose Aldose-Ketose-Isomerase (rxn02263_c), EC 5.3.1.25, 5.3.1.3
   L-Fucose ⇌ L-Fuculose  (cytosol)
   Genes: cko:CKO_04161

23. ATP:L-fuculose 1-phosphotransferase (rxn02319_c), EC 2.7.1.51
   ATP + L-Fuculose ⇌ ADP + H+ + L-Fuculose1-phosphate  (cytosol)
   Genes: cko:CKO_04163

24. Mannose-1-Phosphate Guanylyltransferase (rxn33633_c), EC 2.7.7.13
   D-Mannose1-phosphate + GTP → PPi + GDP-mannose  (cytosol)
   Genes: cko:CKO_00736

25. GDP-D-mannose 4,6-dehydratase (rxn38114_c), EC 4.2.1.47
   GDP-mannose → H2O + GDP-4-dehydro-D-rhamnose  (cytosol)
   Genes: cko:CKO_00732

26. GDP-L-fucose synthase (rxn32399_c), EC 1.1.1.271
   GDP-4-dehydro-D-rhamnose + NADPH + H+ ⇌ GDP-L-fucose + NADP  (cytosol)
   Genes: cko:CKO_00733

27. ATP:D-allose 6-phosphotransferase (rxn02552_c), EC 2.7.1.55
   D-Allose + ATP ⇌ D-Allose 6-phosphate + ADP + H+  (cytosol)
   Genes: cko:CKO_03789

28. D-Allose-6-Phosphate Aldose-Ketose-Isomerase (rxn08113_c), EC 5.3.1.-
   D-Allose 6-phosphate ⇌ Allulose 6-phosphate  (cytosol)
   Genes: sde:Sde_0612 or cko:CKO_03782 or hor:Hore_17930 or pcay:FRD00_24375

29. L-Rhamnose ketol-isomerase (rxn15338_c), EC 5.3.1.14
   alpha-L-Rhamnose ⇌ L-Rhamnulose  (cytosol)
   Genes: cko:CKO_03102

30. ATP:L-rhamnulose 1-phosphotransferase (rxn02161_c), EC 2.7.1.5
   L-Rhamnulose + ATP ⇌ ADP + H+ + L-Rhamnulose 1-phosphate  (cytosol)
   Genes: cko:CKO_03100

Genes: cko:CKO_04058, cko:CKO_04056, cko:CKO_04057, cko:CKO_03575, cko:CKO_00615, str:Sterm_1458, pft:JBW_04010, pds:CAY62_18155, bbru:Bbr_1386, bon:A361_18230, vcy:IX92_17010, ptl:AOT13_04155, lwe:lwe0386, lpil:LIP_2200, cko:CKO_00614, cko:CKO_03103, cko:CKO_05021, lzh:D1B17_12095, tep:TepRe1_1697, tto:Thethe_01739, tto:Thethe_01740, cko:CKO_01160, cko:CKO_01161, cko:CKO_01159, cko:CKO_00733, cko:CKO_00692, psts:E05_23030, cko:CKO_04161, cko:CKO_00732, cko:CKO_04308, cko:CKO_04307, cko:CKO_05054, dat:HRM2_08670, hau:Haur_1527, sde:Sde_0612, cko:CKO_03782, hor:Hore_17930, pcay:FRD00_24375, cko:CKO_03797, cko:CKO_00687, cko:CKO_04295, ecv:APECO1_2365, cko:CKO_01624, cko:CKO_02777, ece:Z0493, cko:CKO_02947, marf:CJ739_2575, cko:CKO_04159, rpne:NCTC8284_00979, cko:CKO_00736, cko:CKO_03789, cko:CKO_04479, tto:Thethe_01741, cko:CKO_04306, cko:CKO_00737, cko:CKO_04059, cko:CKO_04163, cko:CKO_03100, cko:CKO_05055, cko:CKO_03102